One subsystem of Pseudomonas_SEED_model (YongNie-PKU/GSMM-models), a genome-scale metabolic model of an organism or community that the file does not name: 3 reactions and 3 genes.
The model file names no subsystems; reactions are grouped by the subsystem or pathway that their identifiers have in BiGG, VMH, KEGG or MetaCyc, so a group may be only a fragment of its pathway.

1. rxn03921, EC 1.2.1.-
   H2O + NAD + 1-Hydroxy-2-naphthaldehyde <-> NADH + 2 H+ + 1-Hydroxy-2-naphthoate  (cytosol_0)
   Genes: QKJ35184.1 or QKJ37330.1

2. benzene 1 4 dicarboxylate NADH oxygen oxidoreductase 1 2 hydroxylating, EC 1.14.12.15
   NADH + O2 + H+ + Terephthalate <-> NAD + Terephthalate-1,2-cis-dihydrodiol  (cytosol_0)
   Genes: QKJ34407.1

3. 2 formylbenzoate NAD plus oxidoreductase, EC 1.2.1.78
   H2O + NAD + o-Formylbenzoic acid <-> NADH + 2 H+ + Phthalate  (cytosol_0)
   Genes: QKJ37330.1 or QKJ35184.1

Subsystem: Polycyclic aromatic hydrocarbon degradation